Phenylpropanoid biosynthesis in Escherichia coli 2534 86
Subsystem of AGORA2 Escherichia coli 2534 86, a genome-scale metabolic model of Escherichia coli 2534 86, version 2.01. It holds 4 reactions and 2 genes.

reaction | equation | compartment | EC | gene rule | PMID
CALDHOR: Coniferyl aldehyde:NADP oxidoreductase | Coniferaldehyde + H2O + NADP+ <-> Ferulate + 2 H+ + NADPH | cytosol | - | WP_001344909.1 or EC253486_RS16065 | -
CALDOR: Coniferyl aldehyde:NAD oxidoreductase | Coniferaldehyde + H2O + NAD+ <-> Ferulate + 2 H+ + NADH | cytosol | - | WP_001344909.1 or EC253486_RS16065 | -
SALDOR: sinapoyl aldehyde:NADP oxidoreductase | H2O + NADP+ + Sinapaldehyde <-> 2 H+ + NADPH + Sinapate | cytosol | - | WP_001344909.1 or EC253486_RS16065 | -
SPLALDOR: sinapoyl aldehyde:NAD oxidoreductase | H2O + NAD+ + Sinapaldehyde <-> 2 H+ + NADH + Sinapate | cytosol | - | WP_001344909.1 or EC253486_RS16065 | -